Organism: Escherichia coli (strain 55989 / EAEC)
Category: Metabolite Pathway / Metabolic
Propagated by homology from SMP0000853

Description:
The biosynthesis of glutathione starts with the introduction of L-glutamic acid through either a glutamate:sodium symporter, glutamate / aspartate : H+ symporter GltP or a glutamate / aspartate ABC transporter. Once in the cytoplasm, L-glutamice acid reacts with L-cysteine through an ATP glutamate-cysteine ligase resulting in gamma-glutamylcysteine. This compound reacts which Glycine through an ATP driven glutathione synthetase thus catabolizing Glutathione. This compound is metabolized through a spontaneous reaction with an oxidized glutaredoxin resulting in a reduced glutaredoxin and an oxidized glutathione. This compound is reduced by a NADPH glutathione reductase resulting in a glutathione. Glutathione can then be degraded into various different glutathione containing compounds by reacting with a napthalene or Bromobenzene-2,3-oxide through a glutathione S-transferase.

Pathway: Glutathione Metabolism (SMP0401505)